Cardiolipin Biosynthesis CL(i-13:0/15:0/a-17:0/19:0) (SMP0232799)

Organism: Homo sapiens
Category: Metabolite Pathway / Metabolic

Summary
Cardiolipin (CL) is an important component of the inner mitochondrial membrane where it constitutes about 20% of the total lipid composition. It is essential for the optimal function of numerous enzymes that are involved in mitochondrial energy metabolism (Wikipedia). Cardiolipin biosynthesis occurs mainly in the mitochondria, but there also exists an alternative synthesis route for CDP-diacylglycerol that takes place in the endoplasmic reticulum. This second route may supplement this pathway. All membrane-localized enzymes are coloured dark green in the image. First, dihydroxyacetone phosphate (or glycerone phosphate) from glycolysis is used by the cytosolic enzyme glycerol-3-phosphate dehydrogenase [NAD(+)] to synthesize sn-glycerol 3-phosphate. Second, the mitochondrial outer membrane enzyme glycerol-3-phosphate acyltransferase esterifies an acyl-group to the sn-1 position of sn-glycerol 3-phosphate to form 1-acyl-sn-glycerol 3-phosphate (lysophosphatidic acid or LPA). Third, the enzyme 1-acyl-sn-glycerol-3-phosphate acyltransferase converts LPA into phosphatidic acid (PA or 1,2-diacyl-sn-glycerol 3-phosphate) by esterifying an acyl-group to the sn-2 position of the glycerol backbone. PA is then transferred to the inner mitochondrial membrane to continue cardiolipin synthesis. Fourth, magnesium-dependent phosphatidate cytidylyltransferase catalyzes the conversion of PA into CDP-diacylglycerol. Fifth, CDP-diacylglycerol--glycerol-3-phosphate 3-phosphatidyltransferase synthesizes phosphatidylglycerophosphate (PGP). Sixth, phosphatidylglycerophosphatase and protein-tyrosine phosphatase dephosphorylates PGP to form phosphatidylglycerol (PG). Last, cardiolipin synthase catalyzes the synthesis of cardiolipin by transferring a phosphatidyl group from a second CDP-diacylglycerol to PG. It requires a divalent metal cation cofactor.

Proteins
Glycerol-3-phosphate dehydrogenase [NAD(+)], cytoplasmic (GPD1, P21695); 1-Acyl-sn-glycerol-3-phosphate acyltransferase epsilon (AGPAT5, Q9NUQ2); Phosphatidate cytidylyltransferase 2 (CDS2, O95674); CDP-diacylglycerol--glycerol-3-phosphate 3-phosphatidyltransferase, mitochondrial (PGS1, Q32NB8); Phosphatidylglycerophosphatase and protein-tyrosine phosphatase 1 (PTPMT1, Q8WUK0); Cardiolipin synthase (CRLS1, Q9UJA2); Glycerol-3-phosphate acyltransferase

Genes in the diagram
GPAM

Metabolites
Coenzyme A; Cytidine monophosphate; Cytidine triphosphate; Dihydroxyacetone phosphate; Glycerol 3-phosphate; Hydrogen Ion; Isotridecanoyl-CoA; LysoPA(i-13:0/0:0); NAD; NADH; Pentadecanoyl-CoA; PG(16:0/16:0); Phosphate; Pyrophosphate; Water

Reactions among these elements
1. Dihydroxyacetone phosphate + NADH => Glycerol 3-phosphate + NAD; catalysed by Glycerol-3-phosphate dehydrogenase [NAD(+)], cytoplasmic (GPD1)
2. Isotridecanoyl-CoA + Glycerol 3-phosphate => Coenzyme A + LysoPA(i-13:0/0:0); catalysed by Glycerol-3-phosphate acyltransferase (GPAM)

References
PMID 16678169, PMID 21173190, PMID 22409430, PMID 16460752, PMID 24549054, PMID 7772607, PMID 14702039, PMID 17974005